glycogen degradation II in an organism or community that the file does not name
Subsystem of output_orthofinder_from_ec042 (PaulineGHG/aucomana), a genome-scale metabolic model of an organism or community that the file does not name. It holds 5 reactions and 5 genes.

1. Glucokinase (GLUCOKIN-RXN)
   D-glucopyranose + ATP → D-glucopyranose 6-phosphate + ADP + H+  (cytosol)
   Genes: EcHS_A2525

2. phosphoglucomutase (PHOSPHOGLUCMUT-RXN)
   α-D-glucopyranose 1-phosphate ⇌ D-glucopyranose 6-phosphate  (cytosol)
   Genes: EcHS_A0735

3. maltodextrin phosphorylase (GLYCOPHOSPHORYL-RXN)
   a glycogen + phosphate → an α-limit dextrin + α-D-glucopyranose 1-phosphate  (cytosol)
   Genes: (EcHS_A3628) or (EcHS_A3615)

4. 4-alpha-glucanotransferase (RXN-19947)
   an α-limit dextrin → a debranched α-limit dextrin  (cytosol)
   Genes: EcHS_A3614

5. maltodextrin phosphorylase (RXN-9025)
   a debranched α-limit dextrin + phosphate → α-D-glucopyranose 1-phosphate  (cytosol)
   Genes: (EcHS_A3628) or (EcHS_A3615)

Genes: EcHS_A2525, EcHS_A3628, EcHS_A3615, EcHS_A0735, EcHS_A3614